One subsystem of B_producta (DriesClose/Validation-PaRMMoSaHN), a genome-scale metabolic model of an organism or community that the file does not name: 4 reactions and 6 genes.

1. L-arginine:pyruvate aminotransferase, EC 2.6.1.84
   Pyruvate + L-Arginine ⇌ L-Alanine + 2-Oxo-5-guanidinopentanoate  (cytosol)
   Genes: OCPOBL_04985
   KEGG R08197; MetaNetX MNXR96038

2. 2-oxo-5-Guanidinopentanoate carboxy-lyase, EC 4.1.1.75
   H+ + 2-Oxo-5-guanidinopentanoate → CO2 + 4-Guanidinobutanal  (cytosol)
   Genes: OCPOBL_03995 or OCPOBL_27655
   KEGG R03178; MetaNetX MNXR102132

3. 4-Guanidinobutanal:NAD+ 1-oxidoreductase, EC 1.2.1.54
   H2O + NAD + 4-Guanidinobutanal ⇌ 2 H+ + NADH + 4-Guanidinobutanoate  (cytosol)
   Genes: OCPOBL_10960 or OCPOBL_13455
   KEGG R03177; MetaNetX MNXR100083

4. 4-Guanidinobutanoate amidinohydrolase, EC 3.5.3.7
   H2O + 4-Guanidinobutanoate → Urea + GABA  (cytosol)
   Genes: OCPOBL_11140
   KEGG R01990; MetaNetX MNXR100467

Genes: OCPOBL_11140, OCPOBL_10960, OCPOBL_13455, OCPOBL_03995, OCPOBL_27655, OCPOBL_04985

Subsystem: L-arginine degradation IX (arginine:pyruvate transaminase pathway)